Lactobacillus reuteri strain KLR3006 (Tjmoutinho/Lactobacillus): Primary bile acid biosynthesis
Organism: Limosilactobacillus reuteri
6 reactions and 4 genes.
The model file names no subsystems; reactions are grouped by the subsystem or pathway that their identifiers have in BiGG, VMH, KEGG or MetaCyc, so a group may be only a fragment of its pathway.

reaction | equation | compartment | EC | gene rule | PMID
rxn02796_c: chenodeoxycholoyltaurine amidohydrolase | H2O + Taurochenodeoxycholate ⇌ Taurine + Chenodiol | cytosol | 3.5.1.24, 3.5.1.74 | 1598_._307_._peg_._120 or 1598_._307_._peg_._2276 or 1598_._307_._peg_._2518 | -
rxn02015_c: Taurocholate amidohydrolase | H2O + Taurocholate ⇌ Taurine + Cholate | cytosol | 3.5.1.24 | 1598_._307_._peg_._120 or 1598_._307_._peg_._2276 or 1598_._307_._peg_._2518 | -
rxn04068_c: Glycocholate amidohydrolase | H2O + Glycocholate ⇌ Glycine + Cholate | cytosol | 3.5.1.24 | 1598_._307_._peg_._120 or 1598_._307_._peg_._2276 or 1598_._307_._peg_._2518 | -
rxn02795_c: Glycochenodeoxycholate amidohydrolase | H2O + Glycochenodeoxycholate ⇌ Glycine + Chenodiol | cytosol | 3.5.1.24 | 1598_._307_._peg_._120 or 1598_._307_._peg_._2276 or 1598_._307_._peg_._2518 | -
rxn03289_c: 3alpha,7alpha,12alpha,24-tetrahydroxy-5beta-cholestanoyl-CoA:NAD+ oxidoreductase | NAD + 3alpha,7alpha,12alpha,24-Tetrahydroxy-5beta-cholestanoyl-CoA ⇌ NADH + H+ + 3alpha,7alpha,12alpha-Trihydroxy-5beta-24-oxocholestanoyl-CoA | cytosol | 1.1.1.35 | 1598_._307_._peg_._1548 | -
rxn03287_c: 3alpha,7alpha,24-trihydroxy-5beta-cholestanoyl-CoA:NAD+ oxidoreductase | NAD + 3alpha,7alpha,24-Trihydroxy-5beta-cholestanoyl-CoA ⇌ NADH + H+ + 3alpha,7alpha-Dihydroxy-5beta-24-oxocholestanoyl-CoA | cytosol | 1.1.1.35 | 1598_._307_._peg_._1548 | -